A KEGG organism pathway
Organism: Salipiger abyssi (Prokaryotes > Bacteria > Alphaproteobacteria > Salipiger) (part 2 of 3)
Projected from a reference pathway through KEGG orthologs, so not all of it need apply to this organism.

## Reaction sequence 14 (genes listed for only part of it)
7. 2-Methoxy-6-all-trans-polyprenyl-1,4-benzoquinol <=> 5-Methoxy-2-methyl-3-(all-trans-polyprenyl)benzene-1,4-diol. S-Adenosyl-L-methionine + 2-Methoxy-6-all-trans-polyprenyl-1,4-benzoquinol <=> S-Adenosyl-L-homocysteine + 5-Methoxy-2-methyl-3-(all-trans-polyprenyl)benzene-1,4-diol (R09737, EC 2.1.1.201). Catalysed by demethylmenaquinone methyltransferase / 2-methoxy-6-polyprenyl-1,4-benzoquinol methylase: Ga0080574_TMP2342.
8. 5-Methoxy-2-methyl-3-(all-trans-polyprenyl)benzene-1,4-diol <=> 3-Demethylubiquinol. Reaction R12067. No gene is listed for this step.
9. 3-Demethylubiquinol <=> Ubiquinol. S-Adenosyl-L-methionine + 3-Demethylubiquinol <=> S-Adenosyl-L-homocysteine + Ubiquinol (R12657, EC 2.1.1.64). Catalysed by 2-polyprenyl-6-hydroxyphenyl methylase / 3-demethylubiquinone-9 3-methyltransferase: Ga0080574_TMP2247.

## Reaction sequence 15 (genes listed for only part of it)
1. Acetyl-CoA + Oxaloacetate <=> Citrate. Citrate + CoA <=> Acetyl-CoA + H2O + Oxaloacetate (R00351, EC 2.3.3.1). Catalysed by citrate synthase: Ga0080574_TMP4274, Ga0080574_TMP844, Ga0080574_TMP845.
2. Citrate <=> cis-Aconitate. Citrate <=> cis-Aconitate + H2O (R01325, EC 4.2.1.3). Catalysed by aconitate hydratase A / 2-methylisocitrate dehydratase: Ga0080574_TMP4626.
3. cis-Aconitate <=> Isocitrate. Isocitrate <=> cis-Aconitate + H2O (R01900, EC 4.2.1.3). Catalysed by aconitate hydratase A / 2-methylisocitrate dehydratase: Ga0080574_TMP4626.
4. Isocitrate <=> Glyoxylate. Reaction R00479. No gene is listed for this step.
5. Acetyl-CoA + Glyoxylate <=> (S)-Malate. (S)-Malate + CoA <=> Acetyl-CoA + H2O + Glyoxylate (R00472, EC 2.3.3.9). Catalysed by malate synthase: Ga0080574_TMP3599.
6. (S)-Malate <=> Oxaloacetate. (S)-Malate + NAD+ <=> Oxaloacetate + NADH + H+ (R00342, EC 1.1.1.37). Catalysed by malate dehydrogenase: Ga0080574_TMP3140.

## Reaction sequence 16 (genes listed for only part of it)
1. L-Aspartate <=> 4-Phospho-L-aspartate. Reaction R00480 (Ga0080574_TMP1202, Ga0080574_TMP4670), as in step 1 of reaction sequence 13.
2. 4-Phospho-L-aspartate <=> L-Aspartate 4-semialdehyde. Reaction R02291 (Ga0080574_TMP2066), as in step 2 of reaction sequence 13.
3. L-Aspartate 4-semialdehyde <=> L-Homoserine. L-Homoserine + NAD+ <=> L-Aspartate 4-semialdehyde + NADH + H+ (R01773, EC 1.1.1.3). Catalysed by homoserine dehydrogenase: Ga0080574_TMP866. Alternatively: L-Homoserine + NADP+ <=> L-Aspartate 4-semialdehyde + NADPH + H+ (R01775, EC 1.1.1.3). Catalysed by homoserine dehydrogenase: Ga0080574_TMP866.
4. L-Homoserine <=> O-Phospho-L-homoserine. Reaction R01771. No gene is listed for this step.
5. O-Phospho-L-homoserine <=> L-Threonine. O-Phospho-L-homoserine + H2O <=> L-Threonine + Orthophosphate (R01466, EC 4.2.3.1). Catalysed by threonine synthase: Ga0080574_TMP1441.

## Reaction sequence 17 (genes listed for only part of it)
1. Ammonia <=> L-Glutamine. ATP + L-Glutamate + Ammonia <=> ADP + Orthophosphate + L-Glutamine (R00253, EC 6.3.1.2). Catalysed by glutamine synthetase: Ga0080574_TMP1115, Ga0080574_TMP1391, Ga0080574_TMP1393, Ga0080574_TMP4115, Ga0080574_TMP418, Ga0080574_TMP4713.
2. L-Glutamine <=> Carbamoyl phosphate. 2 ATP + L-Glutamine + HCO3- + H2O <=> 2 ADP + Orthophosphate + L-Glutamate + Carbamoyl phosphate (R00575, EC 6.3.5.5). Catalysed by carbamoyl-phosphate synthase large subunit: Ga0080574_TMP2404; carbamoyl-phosphate synthase small subunit: Ga0080574_TMP1273.
3. Carbamoyl phosphate <=> L-Citrulline. Carbamoyl phosphate + L-Ornithine <=> Orthophosphate + L-Citrulline (R01398, EC 2.1.3.3). Catalysed by ornithine carbamoyltransferase: Ga0080574_TMP4793.
4. L-Citrulline <=> N-(L-Arginino)succinate. ATP + L-Citrulline + L-Aspartate <=> AMP + Diphosphate + N-(L-Arginino)succinate (R01954, EC 6.3.4.5). Catalysed by argininosuccinate synthase: Ga0080574_TMP2274.
5. N-(L-Arginino)succinate <=> L-Arginine. N-(L-Arginino)succinate <=> Fumarate + L-Arginine (R01086, EC 4.3.2.1). Catalysed by argininosuccinate lyase: Ga0080574_TMP2392.
6. L-Arginine <=> CO2 + Ammonia. Reaction R13308. No gene is listed for this step.

## Reaction sequence 18 (genes listed for only part of it)
1. L-Valine <=> 3-Methyl-2-oxobutanoic acid. Reaction R01214 (Ga0080574_TMP1658, Ga0080574_TMP2278, Ga0080574_TMP3117), as in step 5 of reaction sequence 1.
2. 3-Methyl-2-oxobutanoic acid <=> 2-Dehydropantoate. 5,10-Methylenetetrahydrofolate + 3-Methyl-2-oxobutanoic acid + H2O <=> Tetrahydrofolate + 2-Dehydropantoate (R01226, EC 2.1.2.11). Catalysed by 3-methyl-2-oxobutanoate hydroxymethyltransferase: Ga0080574_TMP2840.
3. 2-Dehydropantoate <=> (R)-Pantoate. (R)-Pantoate + NADP+ <=> 2-Dehydropantoate + NADPH + H+ (R02472, EC 1.1.1.169). Catalysed by 2-dehydropantoate 2-reductase: Ga0080574_TMP2208, Ga0080574_TMP992.
4. New starting compound: L-Aspartate <=> beta-Alanine. Reaction R00489. No gene is listed for this step.
5. (R)-Pantoate + beta-Alanine <=> Pantothenate. ATP + (R)-Pantoate + beta-Alanine <=> AMP + Diphosphate + Pantothenate (R02473, EC 6.3.2.1). Catalysed by pantoate--beta-alanine ligase: Ga0080574_TMP2841.

## Reaction sequence 19 (genes listed for only part of it)
1. D-Glucose 1-phosphate <=> ADP-glucose. ATP + D-Glucose 1-phosphate <=> Diphosphate + ADP-glucose (R00948, EC 2.7.7.27). Catalysed by glucose-1-phosphate adenylyltransferase: Ga0080574_TMP4453.
2. ADP-glucose <=> Amylose. ADP-glucose + Amylose <=> ADP + Amylose (R02421, EC 2.4.1.21). Catalysed by starch synthase: Ga0080574_TMP4454.
3. Amylose <=> Starch (R02110, EC 2.4.1.18). Catalysed by 1,4-alpha-glucan branching enzyme: Ga0080574_TMP4452.
4. Starch <=> Maltodextrin. Starch + n H2O <=> (n+1) Maltodextrin (R11261, EC 3.2.1.68). Catalysed by isoamylase: Ga0080574_TMP4455.
5. Maltodextrin <=> 1-alpha-D-[(1->4)-alpha-D-Glucosyl](n-1)-alpha-D-glucopyranoside. Reaction R01824. No gene is listed for this step.
6. 1-alpha-D-[(1->4)-alpha-D-Glucosyl](n-1)-alpha-D-glucopyranoside <=> alpha,alpha-Trehalose. Reaction R11256. No gene is listed for this step.

## Reaction sequence 20
1. Chorismate <=> Prephenate (R01715, EC 5.4.99.5). Catalysed by chorismate mutase: Ga0080574_TMP2663.
2. Prephenate <=> Phenylpyruvate. Prephenate <=> Phenylpyruvate + H2O + CO2 (R01373, EC 4.2.1.51). Catalysed by prephenate dehydratase: Ga0080574_TMP3212.
3. Phenylpyruvate <=> L-Phenylalanine. L-Phenylalanine + 2-Oxoglutarate <=> Phenylpyruvate + L-Glutamate (R00694, EC 2.6.1.1, 2.6.1.9). Catalysed by aspartate aminotransferase: Ga0080574_TMP3364; aspartate aminotransferase: Ga0080574_TMP2692; histidinol-phosphate aminotransferase: Ga0080574_TMP2387, Ga0080574_TMP3516.

## Further reactions
3-Oxo-OPC8-CoA <=> OPC6-CoA. OPC6-CoA + Acetyl-CoA <=> CoA + 3-Oxo-OPC8-CoA (R07891, EC 2.3.1.16). Catalysed by acetyl-CoA acyltransferase: Ga0080574_TMP524.
3-Oxo-OPC6-CoA <=> OPC4-CoA. OPC4-CoA + Acetyl-CoA <=> CoA + 3-Oxo-OPC6-CoA (R07895, EC 2.3.1.16). Catalysed by acetyl-CoA acyltransferase: Ga0080574_TMP524.
3-Oxo-OPC4-CoA <=> (+)-7-Isojasmonic acid CoA. (+)-7-Isojasmonic acid CoA + Acetyl-CoA <=> CoA + 3-Oxo-OPC4-CoA (R07899, EC 2.3.1.16). Catalysed by acetyl-CoA acyltransferase: Ga0080574_TMP524.
Geranylgeranyl diphosphate <=> Prephytoene diphosphate. 2 Geranylgeranyl diphosphate <=> Diphosphate + Prephytoene diphosphate (R02065, EC 2.5.1.32). Catalysed by 15-cis-phytoene synthase: Ga0080574_TMP4273.
Prephytoene diphosphate <=> 15-cis-Phytoene. Prephytoene diphosphate <=> Diphosphate + 15-cis-Phytoene (R04218, EC 2.5.1.32). Catalysed by 15-cis-phytoene synthase: Ga0080574_TMP4273.
Acetyl-CoA <=> Acetoacetyl-CoA. 2 Acetyl-CoA <=> CoA + Acetoacetyl-CoA (R00238, EC 2.3.1.16, 2.3.1.9). Catalysed by acetyl-CoA C-acetyltransferase: Ga0080574_TMP1240, Ga0080574_TMP1915, Ga0080574_TMP2746, Ga0080574_TMP2862, Ga0080574_TMP2890, Ga0080574_TMP363, Ga0080574_TMP3735, Ga0080574_TMP472, Ga0080574_TMP524, Ga0080574_TMP833.
trans-Anhydromevalonate 5-phosphate <=> Isopentenyl phosphate. trans-Anhydromevalonate 5-phosphate <=> Isopentenyl phosphate + CO2 (R12895, EC 4.1.1.126). Catalysed by flavin prenyltransferase: Ga0080574_TMP3685.
5-Methylphenazine-1-carboxylate <=> Pyocyanine. 5-Methylphenazine-1-carboxylate + NADH + Oxygen <=> Pyocyanine + NAD+ + CO2 + H2O (R11346, EC 1.14.13.218). Catalysed by 5-methylphenazine-1-carboxylate 1-monooxygenase: Ga0080574_TMP326.
2-Succinylbenzoyl-CoA <=> 1,4-Dihydroxy-2-naphthoyl-CoA. 2-Succinylbenzoyl-CoA <=> 1,4-Dihydroxy-2-naphthoyl-CoA + H2O (R07263, EC 4.1.3.36). Catalysed by naphthoate synthase: Ga0080574_TMP5018.
Demethylmenaquinol <=> Menaquinol. Demethylmenaquinol + S-Adenosyl-L-methionine <=> Menaquinol + S-Adenosyl-L-homocysteine (R09736, EC 2.1.1.163). Catalysed by demethylmenaquinone methyltransferase / 2-methoxy-6-polyprenyl-1,4-benzoquinol methylase: Ga0080574_TMP2342.
D-Fructose 6-phosphate <=> D-Mannose 6-phosphate. D-Mannose 6-phosphate <=> D-Fructose 6-phosphate (R00772, EC 5.3.1.8). Catalysed by mannose-1-phosphate guanylyltransferase / mannose-6-phosphate isomerase: Ga0080574_TMP4911.
D-Mannose 6-phosphate <=> D-Mannose 1-phosphate (R01818, EC 5.4.2.8). Catalysed by phosphomannomutase: Ga0080574_TMP2194.
D-Mannose 1-phosphate <=> GDP-mannose. GTP + D-Mannose 1-phosphate <=> Diphosphate + GDP-mannose (R00885, EC 2.7.7.13). Catalysed by mannose-1-phosphate guanylyltransferase / mannose-6-phosphate isomerase: Ga0080574_TMP4911.
Glycine <=> 5-Aminolevulinate. Succinyl-CoA + Glycine <=> 5-Aminolevulinate + CoA + CO2 (R00830, EC 2.3.1.37). Catalysed by 5-aminolevulinate synthase: Ga0080574_TMP4619.
Uroporphyrinogen III <=> Precorrin 2. 2 S-Adenosyl-L-methionine + Uroporphyrinogen III <=> 2 S-Adenosyl-L-homocysteine + Precorrin 2 (R03194, EC 2.1.1.107). Catalysed by uroporphyrin-III C-methyltransferase: Ga0080574_TMP1475, Ga0080574_TMP3435, Ga0080574_TMP3938.
Anthraniloyl-CoA <=> 2-Methylquinolin-4-ol. Anthraniloyl-CoA + 2 Malonyl-CoA <=> 2-Methylquinolin-4-ol + 3 CO2 + 3 CoA (R12049, EC 2.3.1.-). Catalysed by acyl carrier protein: Ga0080574_TMP4224, Ga0080574_TMP4470.
Indoleglycerol phosphate <=> Indole. Indoleglycerol phosphate <=> Indole + D-Glyceraldehyde 3-phosphate (R02340, EC 4.2.1.20). Catalysed by tryptophan synthase alpha chain: Ga0080574_TMP3753; tryptophan synthase beta chain: Ga0080574_TMP1046.
L-Methionine <=> S-Adenosyl-L-methionine. Orthophosphate + Diphosphate + S-Adenosyl-L-methionine <=> ATP + L-Methionine + H2O (R00177, EC 2.5.1.6). Catalysed by S-adenosylmethionine synthetase: Ga0080574_TMP1316.
Reduced FMN + NAD+ <=> FMN + NADH + H+ (R05705, EC 1.5.1.-). Catalysed by flavin reductase ActVB: Ga0080574_TMP226.
L-Arogenate <=> L-Tyrosine. L-Arogenate + NAD+ <=> L-Tyrosine + CO2 + NADH + H+ (R00732, EC 1.3.1.43). Catalysed by cyclohexadieny/prephenate dehydrogenase: Ga0080574_TMP2388.
L-Arogenate <=> L-Phenylalanine. L-Arogenate <=> L-Phenylalanine + H2O + CO2 (R00691, EC 4.2.1.51). Catalysed by prephenate dehydratase: Ga0080574_TMP3212.
3-Dehydroshikimate <=> 3,4-Dihydroxybenzoate. 3-Dehydroshikimate <=> 3,4-Dihydroxybenzoate + H2O (R01627, EC 4.2.1.118). Catalysed by 3-dehydroshikimate dehydratase: Ga0080574_TMP2876.
L-Glutamate + L-Cysteine => gamma-L-Glutamyl-L-cysteine. ATP + L-Glutamate + L-Cysteine <=> ADP + Orthophosphate + gamma-L-Glutamyl-L-cysteine (R00894, EC 6.3.2.2). Catalysed by glutamate---cysteine ligase: Ga0080574_TMP1236.
trans,trans-Farnesyl diphosphate <=> di-trans,poly-cis-Undecaprenyl diphosphate. trans,trans-Farnesyl diphosphate + 8 Isopentenyl diphosphate <=> di-trans,poly-cis-Undecaprenyl diphosphate + 8 Diphosphate (R06447, EC 2.5.1.31). Catalysed by undecaprenyl diphosphate synthase: Ga0080574_TMP4305.
trans,trans-Farnesyl diphosphate <=> all-trans-Octaprenyl diphosphate. trans,trans-Farnesyl diphosphate + 5 Isopentenyl diphosphate <=> all-trans-Octaprenyl diphosphate + 5 Diphosphate (R09248, EC 2.5.1.90). Catalysed by octaprenyl-diphosphate synthase: Ga0080574_TMP2739.
Acyl-carrier protein + Malonyl-CoA <=> Malonyl-[acyl-carrier protein]. Malonyl-CoA + Acyl-carrier protein <=> CoA + Malonyl-[acyl-carrier protein] (R01626, EC 2.3.1.39). Catalysed by [acyl-carrier-protein] S-malonyltransferase: Ga0080574_TMP4222.
Acetyl-CoA <=> Malonyl-CoA. ATP + Acetyl-CoA + HCO3- <=> ADP + Orthophosphate + Malonyl-CoA (R00742, EC 6.4.1.2). Catalysed by acetyl-CoA carboxylase, biotin carboxylase subunit: biotin carboxylase (Ga0080574_TMP956); acetyl-CoA carboxylase carboxyl transferase subunit alpha: Ga0080574_TMP2634; acetyl-CoA carboxylase carboxyl transferase subunit beta: Ga0080574_TMP2037; acetyl-CoA carboxylase biotin carboxyl carrier protein: Ga0080574_TMP955.
Acetaldehyde <=> Acetate. Acetaldehyde + NAD+ + H2O <=> Acetate + NADH + H+ (R00710, EC 1.2.1.3). Catalysed by aldehyde dehydrogenase (NAD+): Ga0080574_TMP1244, Ga0080574_TMP2900, Ga0080574_TMP2929, Ga0080574_TMP460, Ga0080574_TMP4962, Ga0080574_TMP4994.
Acetate <=> Acetyl-CoA. ATP + Acetate + CoA <=> AMP + Diphosphate + Acetyl-CoA (R00235, EC 6.2.1.1). Catalysed by acetyl-CoA synthetase: Ga0080574_TMP3658, Ga0080574_TMP4579, Ga0080574_TMP953.
Propanoyl-CoA + Acetyl-CoA <=> 2-Methylacetoacetyl-CoA. Propanoyl-CoA + Acetyl-CoA <=> CoA + 2-Methylacetoacetyl-CoA (R00927, EC 2.3.1.16). Catalysed by acetyl-CoA acyltransferase: Ga0080574_TMP524.
cis-beta-D-Glucosyl-2-hydroxycinnamate <=> cis-2-Hydroxycinnamate. cis-beta-D-Glucosyl-2-hydroxycinnamate + H2O <=> cis-2-Hydroxycinnamate + D-Glucose (R04998, EC 3.2.1.21). Catalysed by beta-glucosidase: Ga0080574_TMP4449.
Acetaldehyde <=> Acetate. Acetaldehyde + NADP+ + H2O <=> Acetate + NADPH + H+ (R00711, EC 1.2.1.-). Catalysed by aldehyde dehydrogenase: Ga0080574_TMP3309.
Malonyl-CoA <=> Dodecanoyl-[acyl-carrier protein]. Malonyl-CoA + Acetyl-CoA <=> Dodecanoyl-[acyl-carrier protein] (R11671). Catalysed by 3-oxoacyl-[acyl-carrier protein] reductase: Ga0080574_TMP172, Ga0080574_TMP1893, Ga0080574_TMP1930, Ga0080574_TMP2930, Ga0080574_TMP3838, Ga0080574_TMP3884, Ga0080574_TMP4223, Ga0080574_TMP5135; enoyl-[acyl-carrier protein] reductase I: Ga0080574_TMP1332, Ga0080574_TMP3546, Ga0080574_TMP4326; [acyl-carrier-protein] S-malonyltransferase: Ga0080574_TMP4222.
4-Hydroxybenzoyl-CoA <=> 4-Hydroxybenzoate. 4-Hydroxybenzoyl-CoA + H2O <=> 4-Hydroxybenzoate + CoA (R01301, EC 3.1.2.23). Catalysed by 4-hydroxybenzoyl-CoA thioesterase: Ga0080574_TMP166, Ga0080574_TMP204.
L-Aspartate <=> Oxaloacetate. L-Aspartate + 2-Oxoglutarate <=> Oxaloacetate + L-Glutamate (R00355, EC 2.6.1.1). Catalysed by aspartate aminotransferase: Ga0080574_TMP3364; aspartate aminotransferase: Ga0080574_TMP2692.
Oxaloacetate <=> Phosphoenolpyruvate. ATP + Oxaloacetate <=> ADP + Phosphoenolpyruvate + CO2 (R00341, EC 4.1.1.49). Catalysed by phosphoenolpyruvate carboxykinase (ATP): Ga0080574_TMP3049.
Pyruvate <=> Phosphoenolpyruvate. ATP + Pyruvate <=> ADP + Phosphoenolpyruvate (R00200, EC 2.7.1.40). Catalysed by pyruvate kinase: Ga0080574_TMP1710, Ga0080574_TMP4589.
Pyruvate <=> Acetyl-CoA. Pyruvate + CoA + NAD+ <=> Acetyl-CoA + CO2 + NADH + H+ (R00209, EC 1.2.1.104). Catalysed by pyruvate dehydrogenase E1 component subunit alpha: Ga0080574_TMP4724; pyruvate dehydrogenase E1 component subunit beta: Ga0080574_TMP4725; pyruvate dehydrogenase E1 component: Ga0080574_TMP82; dihydrolipoyl dehydrogenase: Ga0080574_TMP1013, Ga0080574_TMP2413, Ga0080574_TMP3129, Ga0080574_TMP826; pyruvate dehydrogenase E2 component (dihydrolipoyllysine-residue acetyltransferase): Ga0080574_TMP142, Ga0080574_TMP4727.
4-Coumarate <=> 4-Hydroxystyrene. 4-Coumarate <=> 4-Hydroxystyrene + CO2 (R02952, EC 4.1.1.102). Catalysed by flavin prenyltransferase: Ga0080574_TMP3685.
Sinapyl alcohol <=> Syringyl lignin (R03919, EC 1.11.1.21). Catalysed by catalase-peroxidase: Ga0080574_TMP4671.
(S)-4-Hydroxymandelate <=> 4-Hydroxyphenylglyoxylate. (S)-4-Hydroxymandelate + Oxygen <=> 4-Hydroxyphenylglyoxylate + Hydrogen peroxide (R06633, EC 1.1.3.46). Catalysed by 4-hydroxymandelate oxidase: Ga0080574_TMP356.
L-Tyrosine <=> 3-(4-Hydroxyphenyl)pyruvate. L-Tyrosine + 2-Oxoglutarate <=> 3-(4-Hydroxyphenyl)pyruvate + L-Glutamate (R00734, EC 2.6.1.1, 2.6.1.9). Catalysed by aspartate aminotransferase: Ga0080574_TMP3364; aspartate aminotransferase: Ga0080574_TMP2692; histidinol-phosphate aminotransferase: Ga0080574_TMP2387, Ga0080574_TMP3516.
Coniferyl alcohol <=> Guaiacyl lignin (R02596, EC 1.11.1.21). Catalysed by catalase-peroxidase: Ga0080574_TMP4671.
4-Coumaryl alcohol <=> p-Hydroxyphenyl lignin (R04007, EC 1.11.1.21). Catalysed by catalase-peroxidase: Ga0080574_TMP4671.
Dimethylallyl diphosphate <=> tRNA containing 6-isopentenyladenosine. Dimethylallyl diphosphate + tRNA adenine <=> Diphosphate + tRNA containing 6-isopentenyladenosine (R01122, EC 2.5.1.75). Catalysed by tRNA dimethylallyltransferase: Ga0080574_TMP4302.
Dimethylallyl diphosphate <=> 1-Hydroxy-2-methyl-2-butenyl 4-diphosphate. Dimethylallyl diphosphate + 2 Oxidized ferredoxin + H2O <=> 1-Hydroxy-2-methyl-2-butenyl 4-diphosphate + 2 Reduced ferredoxin + 2 H+ (R08210, EC 1.17.7.4). Catalysed by 4-hydroxy-3-methylbut-2-en-1-yl diphosphate reductase: Ga0080574_TMP2834.
Menaquinone <=> Menaquinol. Menaquinone + H+ + NADH <=> Menaquinol + NAD+ (R02964, EC 1.6.5.2). Catalysed by NAD(P)H dehydrogenase (quinone): Ga0080574_TMP4324.
Phenazine-1-carboxylate <=> 1-Hydroxyphenazine. Phenazine-1-carboxylate + NADH + Oxygen + H+ <=> 1-Hydroxyphenazine + NAD+ + CO2 + H2O (R11578, EC 1.14.13.218). Catalysed by 5-methylphenazine-1-carboxylate 1-monooxygenase: Ga0080574_TMP326.
2,3-Dihydroxybenzoate <=> Enterochelin. 6 ATP + 3 2,3-Dihydroxybenzoate + 3 L-Serine <=> Enterochelin + 6 AMP + 6 Diphosphate (R07644, EC 6.3.2.14). Catalysed by 2,3-dihydroxybenzoate---[aryl-carrier protein] ligase: Ga0080574_TMP1486.
Isochorismate <=> Salicylate. Isochorismate <=> Salicylate + Pyruvate (R06602, EC 4.2.99.21). Catalysed by isochorismate pyruvate lyase: Ga0080574_TMP2911.
Phylloquinol <=> Phylloquinone. Phylloquinone + NADH + H+ <=> Phylloquinol + NAD+ (R03816, EC 1.6.5.2). Catalysed by NAD(P)H dehydrogenase (quinone): Ga0080574_TMP4324.
2-Oxoglutarate <=> Succinyl-CoA. 2-Oxoglutarate + CoA + NAD+ <=> Succinyl-CoA + CO2 + NADH + H+ (R08549, EC 1.2.1.105). Catalysed by 2-oxoglutarate dehydrogenase E1 component: Ga0080574_TMP3133; dihydrolipoyl dehydrogenase: Ga0080574_TMP1013, Ga0080574_TMP2413, Ga0080574_TMP3129, Ga0080574_TMP826; 2-oxoglutarate dehydrogenase E2 component (dihydrolipoamide succinyltransferase): Ga0080574_TMP3132.
L-Glutamate <=> 2-Oxoglutarate. 2 L-Glutamate + NADP+ <=> L-Glutamine + 2-Oxoglutarate + NADPH + H+ (R00114, EC 1.4.1.13). Catalysed by glutamate synthase (NADPH) large chain: Ga0080574_TMP2894; glutamate synthase (NADPH) small chain: Ga0080574_TMP2896.
L-Glutamate <=> L-Glutamyl 5-phosphate. ATP + L-Glutamate <=> ADP + L-Glutamyl 5-phosphate (R00239, EC 2.7.2.11). Catalysed by glutamate 5-kinase: Ga0080574_TMP3958.
L-Glutamate <=> N-Acetyl-L-glutamate. Acetyl-CoA + L-Glutamate <=> CoA + N-Acetyl-L-glutamate (R00259, EC 2.3.1.1). Catalysed by glutamate N-acetyltransferase / amino-acid N-acetyltransferase: Ga0080574_TMP2427.
N-Acetyl-L-glutamate <=> N-Acetyl-L-glutamate 5-phosphate. ATP + N-Acetyl-L-glutamate <=> ADP + N-Acetyl-L-glutamate 5-phosphate (R02649, EC 2.7.2.8). Catalysed by acetylglutamate kinase: Ga0080574_TMP3010.
L-Glutamate + L-Aspartate 4-semialdehyde <=> 2-Oxoglutarate + L-2,4-Diaminobutanoate (R06977, EC 2.6.1.76). Catalysed by diaminobutyrate-2-oxoglutarate transaminase: Ga0080574_TMP4668.
Uroporphyrinogen I <=> Coproporphyrinogen I. Uroporphyrinogen I <=> Coproporphyrinogen I + 4 CO2 (R04972, EC 4.1.1.37). Catalysed by uroporphyrinogen decarboxylase: Ga0080574_TMP1818.
Heme <=> Heme O. Heme + H2O + trans,trans-Farnesyl diphosphate <=> Heme O + Diphosphate (R07411, EC 2.5.1.141). Catalysed by heme o synthase: Ga0080574_TMP1224.
Heme O <=> Heme A. Heme O + H2O + 2 Acceptor <=> Heme A + 2 Reduced acceptor (R07412, EC 1.17.99.9). Catalysed by heme a synthase: Ga0080574_TMP3967.
Heme <=> Biliverdin-IX-delta. Heme + 3 Reduced acceptor + 3 Oxygen <=> Biliverdin-IX-delta + CO + Fe2+ + 3 Acceptor + 3 H2O (R11816, EC 1.14.99.58). Catalysed by heme oxygenase (biliverdin-IX-beta and delta-forming): Ga0080574_TMP1670.
3-Phospho-D-glycerate <=> 3-Phospho-D-glyceroyl phosphate. ATP + 3-Phospho-D-glycerate <=> ADP + 3-Phospho-D-glyceroyl phosphate (R01512, EC 2.7.2.3). Catalysed by phosphoglycerate kinase: Ga0080574_TMP3479, Ga0080574_TMP3913.
3-Phospho-D-glycerate <=> 3-Phosphonooxypyruvate. 3-Phospho-D-glycerate + NAD+ <=> 3-Phosphonooxypyruvate + NADH + H+ (R01513, EC 1.1.1.95). Catalysed by D-3-phosphoglycerate dehydrogenase / 2-oxoglutarate reductase: Ga0080574_TMP1827.
L-Serine <=> Pyruvate. L-Serine <=> Pyruvate + Ammonia (R00220, EC 4.3.1.17, 4.3.1.19). Catalysed by L-serine dehydratase: Ga0080574_TMP401, Ga0080574_TMP422; threonine dehydratase: Ga0080574_TMP2069, Ga0080574_TMP2272, Ga0080574_TMP3081, Ga0080574_TMP3451.
L-Serine <=> O-Phospho-L-serine. O-Phospho-L-serine + H2O <=> L-Serine + Orthophosphate (R00582, EC 3.1.3.3). Catalysed by phosphoserine phosphatase: Ga0080574_TMP2847.
O-Phospho-L-serine <=> 3-Phosphonooxypyruvate. O-Phospho-L-serine + 2-Oxoglutarate <=> 3-Phosphonooxypyruvate + L-Glutamate (R04173, EC 2.6.1.52). Catalysed by phosphoserine aminotransferase: Ga0080574_TMP1828.
L-Cystathionine <=> L-Homocysteine. L-Cystathionine + H2O <=> L-Homocysteine + Ammonia + Pyruvate (R01286, EC 4.4.1.13). Catalysed by cysteine-S-conjugate beta-lyase: Ga0080574_TMP260, Ga0080574_TMP5151; cysteine-S-conjugate beta-lyase: Ga0080574_TMP2828.
L-Homocysteine <=> L-Methionine. 5-Methyltetrahydrofolate + L-Homocysteine <=> Tetrahydrofolate + L-Methionine (R00946, EC 2.1.1.13). Catalysed by 5-methyltetrahydrofolate--homocysteine methyltransferase: Ga0080574_TMP3719, Ga0080574_TMP4290, Ga0080574_TMP4291.
2-(2'-Methylthio)ethylmalic acid <=> 3-(2'-Methylthio)ethylmalic acid (R08620, EC 4.2.1.170). Catalysed by 3-isopropylmalate/(R)-2-methylmalate dehydratase large subunit: Ga0080574_TMP2864.
2-Oxo-5-methylthiopentanoic acid <=> Homomethionine. 2-Oxo-5-methylthiopentanoic acid + L-Amino acid <=> Homomethionine + 2-Oxo acid (R08622, EC 2.6.1.-). Catalysed by branched-chain amino acid aminotransferase: Ga0080574_TMP1658, Ga0080574_TMP2278, Ga0080574_TMP3117.
D-Glycerate <=> 2-Phospho-D-glycerate. D-Glycerate + ATP <=> 2-Phospho-D-glycerate + ADP (R08572, EC 2.7.1.165). Catalysed by glycerate 2-kinase: Ga0080574_TMP4169.
2-Phospho-D-glycerate <=> Phosphoenolpyruvate. 2-Phospho-D-glycerate <=> Phosphoenolpyruvate + H2O (R00658, EC 4.2.1.11). Catalysed by enolase 1/2/3: Ga0080574_TMP4461.
2-Phospho-D-glycerate <=> 3-Phospho-D-glycerate (R01518, EC 5.4.2.11, 5.4.2.12). Catalysed by 2,3-bisphosphoglycerate-independent phosphoglycerate mutase: Ga0080574_TMP2406; 2,3-bisphosphoglycerate-dependent phosphoglycerate mutase: Ga0080574_TMP3822.
Ammonia <=> L-Glutamine. L-Glutamine + H2O <=> L-Glutamate + Ammonia (R00256, EC 3.5.1.2, 6.3.5.5). Catalysed by carbamoyl-phosphate synthase large subunit: Ga0080574_TMP2404; carbamoyl-phosphate synthase small subunit: Ga0080574_TMP1273; phosphoribosylformylglycinamidine synthase subunit PurQ / glutaminase: Ga0080574_TMP4185.
L-Proline <=> (S)-1-Pyrroline-5-carboxylate. L-Proline + NAD+ <=> (S)-1-Pyrroline-5-carboxylate + NADH + H+ (R01248, EC 1.5.1.2). Catalysed by pyrroline-5-carboxylate reductase: Ga0080574_TMP3053.
L-Proline <=> (S)-1-Pyrroline-5-carboxylate. L-Proline + NADP+ <=> (S)-1-Pyrroline-5-carboxylate + NADPH + H+ (R01251, EC 1.5.1.2). Catalysed by pyrroline-5-carboxylate reductase: Ga0080574_TMP3053.
L-Proline <=> (S)-1-Pyrroline-5-carboxylate. L-Proline + Quinone <=> (S)-1-Pyrroline-5-carboxylate + Hydroquinone (R01253, EC 1.5.5.2). Catalysed by RHH-type transcriptional regulator, proline utilization regulon repressor / proline dehydrogenase / delta 1-pyrroline-5-carboxylate dehydrogenase: Ga0080574_TMP3370.
ATP + Glycerol <=> ADP + sn-Glycerol 3-phosphate (R00847, EC 2.7.1.30). Catalysed by glycerol kinase: Ga0080574_TMP1793.
Links D-Glyceraldehyde and D-Glycerate. D-Glyceraldehyde + NAD+ + H2O <=> D-Glycerate + NADH + H+ (R01752, EC 1.2.1.3). Catalysed by aldehyde dehydrogenase (NAD+): Ga0080574_TMP1244, Ga0080574_TMP2900, Ga0080574_TMP2929, Ga0080574_TMP460, Ga0080574_TMP4962, Ga0080574_TMP4994.
CDP-diacylglycerol <=> Phosphatidylserine. CDP-diacylglycerol + L-Serine <=> CMP + Phosphatidylserine (R01800, EC 2.7.8.8). Catalysed by CDP-diacylglycerol---serine O-phosphatidyltransferase: Ga0080574_TMP1574.
Phosphatidylserine <=> Phosphatidylethanolamine. Phosphatidylserine <=> Phosphatidylethanolamine + CO2 (R02055, EC 4.1.1.65). Catalysed by phosphatidylserine decarboxylase: Ga0080574_TMP1573.
Phosphatidate <=> CDP-diacylglycerol. CTP + Phosphatidate <=> Diphosphate + CDP-diacylglycerol (R01799, EC 2.7.7.41). Catalysed by phosphatidate cytidylyltransferase: Ga0080574_TMP4306.
CDP-diacylglycerol <=> Phosphatidylcholine. CDP-diacylglycerol + Choline <=> CMP + Phosphatidylcholine (R05794, EC 2.7.8.24). Catalysed by phosphatidylcholine synthase: Ga0080574_TMP2982.
Phosphatidate <=> 1-Acyl-sn-glycerol 3-phosphate. Phosphatidate + CoA <=> 1-Acyl-sn-glycerol 3-phosphate + Acyl-CoA (R02241, EC 2.3.1.51). Catalysed by 1-acyl-sn-glycerol-3-phosphate acyltransferase: Ga0080574_TMP3126.
Phosphatidylethanolamine <=> Phosphatidyl-N-methylethanolamine. S-Adenosyl-L-methionine + Phosphatidylethanolamine <=> S-Adenosyl-L-homocysteine + Phosphatidyl-N-methylethanolamine (R02056, EC 2.1.1.17). Catalysed by phosphatidylethanolamine/phosphatidyl-N-methylethanolamine N-methyltransferase: Ga0080574_TMP4494.

The pathway described above: Biosynthesis of secondary metabolites - Salipiger abyssi
KEGG pathway paby01110
